Cardiolipin Biosynthesis CL(a-15:0/i-20:0/i-22:0/23:0) (PW500208)

Organism: Homo sapiens
Category: Metabolic

Description:
Cardiolipin (CL) is an important component of the inner mitochondrial membrane where it constitutes about 20% of the total lipid composition. It is essential for the optimal function of numerous enzymes that are involved in mitochondrial energy metabolism (Wikipedia). Cardiolipin biosynthesis occurs mainly in the mitochondria, but there also exists an alternative synthesis route for CDP-diacylglycerol that takes place in the endoplasmic reticulum. This second route may supplement this pathway. All membrane-localized enzymes are coloured dark green in the image. First, dihydroxyacetone phosphate (or glycerone phosphate) from glycolysis is used by the cytosolic enzyme glycerol-3-phosphate dehydrogenase [NAD(+)] to synthesize sn-glycerol 3-phosphate. Second, the mitochondrial outer membrane enzyme glycerol-3-phosphate acyltransferase esterifies an acyl-group to the sn-1 position of sn-glycerol 3-phosphate to form 1-acyl-sn-glycerol 3-phosphate (lysophosphatidic acid or LPA). Third, the enzyme 1-acyl-sn-glycerol-3-phosphate acyltransferase converts LPA into phosphatidic acid (PA or 1,2-diacyl-sn-glycerol 3-phosphate) by esterifying an acyl-group to the sn-2 position of the glycerol backbone. PA is then transferred to the inner mitochondrial membrane to continue cardiolipin synthesis. Fourth, magnesium-dependent phosphatidate cytidylyltransferase catalyzes the conversion of PA into CDP-diacylglycerol. Fifth, CDP-diacylglycerol--glycerol-3-phosphate 3-phosphatidyltransferase synthesizes phosphatidylglycerophosphate (PGP). Sixth, phosphatidylglycerophosphatase and protein-tyrosine phosphatase dephosphorylates PGP to form phosphatidylglycerol (PG). Last, cardiolipin synthase catalyzes the synthesis of cardiolipin by transferring a phosphatidyl group from a second CDP-diacylglycerol to PG. It requires a divalent metal cation cofactor.